SRR9274678.asm1 (Gibbons-Lab/2021_microbiome_course_data), a genome-scale metabolic model of an organism or community that the file does not name: subsystems with one or two reactions
The model file names no subsystems; reactions are grouped by the subsystem or pathway that their identifiers have in BiGG, VMH, KEGG or MetaCyc, so a group may be only a fragment of its pathway.

1 2 Propanediol Catabolism
- (R)-Propane-1,2-diol → H2O + Propanal in the cytosol. R Propane 1 2 diol dehydratase, no gene assigned.

Pantothenate and CoA biosynthesis
- 2-Dehydropantoate ⇌ 3-Methyl-2-oxobutanoate + Formaldehyde in the cytosol. 2-dehydropantoate formaldehyde-lyase (3-methyl-2-oxobutanoate-forming) (EC 2.1.2.11, 4.1.2.12), no gene assigned.

Ubiquinone and other terpenoid-quinone biosynthesis
- 2-Oxoglutarate + H+ + Isochorismate ⇌ 2-Succinyl-6-hydroxy-2,4-cyclohexadiene-1-carboxylate + CO2 + Pyruvate in the cytosol. 2 succinyl 6 hydroxy 2 4 cyclohexadiene 1 carboxylate synthase (EC 2.2.1.9, 2.5.1.64, 4.1.1.71, 4.1.3.-, 4.2.99.20), no gene assigned.
- All-trans-Heptaprenyl diphosphate + Isopentenyl diphosphate → All-trans-Octaprenyl diphosphate + Diphosphate in the cytosol. R05611, no gene assigned.

Aromatic Compounds Degradation, B Ketoadipate pathway
- 3-Oxoadipate + Succinyl-CoA → 3-Oxoadipyl-CoA + Succinate in the cytosol. 3-oxoadipate CoA-transferase (EC 2.8.3.6), no gene assigned.

Benzoate degradation
- CoA + 3-Oxoadipyl-CoA → Acetyl-CoA + Succinyl-CoA in the cytosol. 3-oxoadipyl-CoA thiolase (EC 2.3.1.16, 2.3.1.174), no gene assigned.

Aromatic Acid Breakdown
- 4-Hydroxyphenylacetaldehyde + H2O + NAD+ ⇌ 4-Hydroxyphenylacetate + 2 H+ + NADH in the cytosol. Aldehyde dehydrogenase  4 hydroxyphenylacetaldehyde  NAD (EC 1.2.1.53), encoded by k141_67_186.

PHB byosynthesis
- Acetoacetyl-CoA + H+ + NADPH ⇌ (R)-3-Hydroxybutyryl-CoA + NADP+ in the cytosol. Acetoacetyl CoA reductase (EC 1.1.1.36), encoded by k141_71_5.

Aminosugars metabolism
- N-Acetyl-D-glucosamine 6-phosphate ⇌ N-Acetyl-D-glucosamine 1-phosphate in the cytosol. Phosphoacetylglucosamine mutase (EC 5.4.2.3), encoded by k141_67_123.

Selenoamino acid metabolism
- O-Acetyl-L-serine + Selenide → Acetate + Selenocysteine in the cytosol. O3-Acetyl-L-serine acetate-lyase (adding hydrogen sulfide), cytosol (EC 2.5.1.47), encoded by k141_67_153.
- NADPH + Selenocysteine → L-Alanine + NADP+ + Selenide in the cytosol. Selenocysteine lyase (nadph), encoded by k141_37_53.

Alternate Carbon, Butanediol Metabolism
- R Acetoin + CoA + NAD+ → Acetaldehyde + Acetyl-CoA + H+ + NADH in the cytosol. Acetoin dehydrogenase, encoded by k141_25_11.

Pyruvate Met
- Acetyl phosphate + H2O → Acetate + H+ + Phosphate in the cytosol. Acylphosphatase (2) (EC 3.6.1.7), encoded by k141_33_58.

aminophosphonate metabolism
- 2-Aminoethylphosphonate + Pyruvate → Phosphonoacetaldehyde + L-Alanine + H+ in the cytosol. 2 aminoethylphosphonate pyruvate transaminase (EC 2.6.1.37), no gene assigned.

Coenzymes and prosthetic groups
- 5-amino-1-(5-phospho-D-ribosyl)imidazole + H2O → 4-Amino-5-hydroxymethyl-2-methylpyrimidine + Glycolaldehyde + 0.5 O2 + Phosphate in the cytosol. 4 amino 5 hydroxymethyl 2 methylpyrimidine synthetase, encoded by k141_68_12.

Amino acid metabolism: Cysteine and Methionine metabolism
- O Acetyl L homoserine + Hydrogen sulfide → Acetate + L-Homocysteine + H+ in the cytosol. O-aceytlhomoserine thiol lyase, encoded by k141_37_125.

IMP Biosynthesis
- 5-amino-1-(5-phospho-D-ribosyl)imidazole + CO2 ⇌ 5-amino-1-(5-phospho-D-ribosyl)imidazole-4-carboxylate + H+ in the cytosol. Phosphoribosylaminoimidazole carboxylase (EC 4.1.1.21), encoded by k141_67_180 or k141_67_181 or (k141_67_180 and k141_67_181).

Stickland Reaction
- (S)-3-Methyl-2-oxopentanoate + L-Glutamate ⇌ 2-Oxoglutarate + L-Isoleucine in the cytosol. Branched-chain-amino-acid transaminase, encoded by k141_37_36.
- 2-Oxoglutarate + D-Alanine ⇌ D-Glutamate + Pyruvate in the cytosol. D-alanine transaminase (EC 2.6.1.21), encoded by k141_18_2.

Glycerolipid metabolism
- D-Glyceraldehyde + H+ + NADPH ⇌ Glycerol + NADP+ in the cytosol. Alcohol dehydrogenase  glycerol  NADP (EC 1.1.1.2, 1.1.1.21, 1.1.1.372, 1.1.1.72), encoded by k141_33_60 or k141_63_110 or k141_63_137 or k141_63_17 or k141_67_198.
- D-Glyceraldehyde + H2O + NAD+ → (R)-Glycerate + 2 H+ + NADH in the cytosol. D-Glyceraldehyde dehydrogenase (EC 1.2.1.3), encoded by k141_67_186.

Lysine degradation
- H2O + (S)-Methylmalonate semialdehyde + NAD+ ⇌ 2 H+ + Methylmalonate + NADH in the cytosol. ALDH_1, no gene assigned.
- Glutaryl-CoA mitochondria ⇌ Crotonoyl-CoA + CO2 + H+ in the cytosol. GCDH, no gene assigned.

Other Amino Acid Metabolism
- Acetamide + H2O → Acetate + Ammonium in the cytosol. Amidase (EC 3.5.1.4), encoded by k141_25_18 or k141_9_10.
- Choline + NAD+ → Betaine aldehyde + H+ + NADH in the cytosol. Choline dehydrogenase (EC 1.1.1.1), encoded by k141_63_110 or k141_63_17.

Ubiquinone Biosynthesis
- 2-Demethylmenaquinone 8 + S-Adenosyl-L-methionine + H+ → S-Adenosyl-L-homocysteine + Menaquinol 8 in the cytosol. S-adenosylmethione:2-demthylmenaquinone methyltransferase (menaquinone 8), no gene assigned.

Phenylalanine, tyrosine and tryptophan biosynthesis
- Chorismate + Ammonium → Anthranilate + H2O + H+ + Pyruvate in the cytosol. Anthranilate synthase 2 (EC 4.1.3.27), encoded by k141_65_15 or k141_77_35 or (k141_65_15 and k141_77_35).

beta-Alanine metabolism
- Beta-Alanine + Pyruvate ⇌ L-Alanine + Malonate semialdehyde in the cytosol. B alanine pyruvate aminotransferase (EC 2.6.1.18), encoded by k141_61_11.

Cofactor and Prosthetic Group Biosynthesis, Pantothenate and CoA Biosynthesis
- ATP + H+ + Pantetheine 4'-phosphate → Dephospho-CoA + Diphosphate in the cytosol. ATP:pantetheine-4'-phosphate adenylyltransferase (EC 2.7.7.3), encoded by k141_67_18.

Alternate Carbon and Nitrogen source, Dipeptide Metabolism
- Beta Alaninamide + H2O → Beta-Alanine + Ammonium in the cytosol. Beta Alaninamide amidohydrolase, encoded by k141_25_18.

Cell Envelope Biosynthesis, Cellulose Metabolism
- Cellobiose + H2O → 2 D-Glucose in the periplasm. Beta glucosidase  periplasmic, encoded by k141_79_62.

Other function
- Choline + FAD → Betaine aldehyde + FADH2 in the cytosol. Choline dehydrogenase  FAD dependent (EC 1.1.99.1), encoded by k141_4_5.

Carbon metabolism
- Carbon monoxide + 2 Oxidized ferredoxin + H2O ⇌ CO2 + 2 Reduced ferredoxin + 2 H+ in the cytosol. MNXR26399, no gene assigned.

Membrane bioenergetics
- 2 H+ [cytosol] + Menaquinol 7 [cytosol] + 0.5 O2 [cytosol] → H2O [cytosol] + 2 H+ [extracellular space] + Menaquinone 7 [cytosol]. Menaquinol oxidase  71 protons, encoded by k141_64_2.
- FMN C17H19N4O9P + H+ + NADPH → Flavin mononucleotide reduced C17H21N4O9P + NADP+ in the cytosol. FMN reductase  NADPH dependent, no gene assigned.

Alternate Carbon and Nitrogen source, Ectoine Metabolism
- L-2,4-Diaminobutanoate + 2-Oxoglutarate + H+ ⇌ L-Aspartate 4-semialdehyde + L-Glutamate in the cytosol. DABA aminotransferase, encoded by k141_61_11.

One carbon pool by folate
- 7,8-Dihydrofolate + H+ + NADH → NAD+ + 5,6,7,8-Tetrahydrofolate in the cytosol. Dihydrofolate reductase (NAD+) (EC 1.5.1.3), encoded by k141_63_102.
- S Aminomethyldihydrolipoylprotein CH6NS2X + 5,6,7,8-Tetrahydrofolate → Dihydrolipolprotein H2S2X + 5,10-Methylenetetrahydrofolate + Ammonium in the cytosol. Glycine cleavage complex (EC 2.1.2.10), no gene assigned.

Pyrimidine catabolism
- 5,6-dihydrouracil + H2O → N-Carbamoyl-beta-alanine + H+ in the cytosol. Dihydropyrimidinase (5,6-dihydrouracil) (EC 3.5.2.2), no gene assigned.
- 5,6-dihydrouracil + NADP+ ⇌ H+ + NADPH + Uracil in the cytosol. Dihydrouracil dehydrogenase (NADP) (EC 1.3.1.2), encoded by k141_62_20 or (k141_62_20 and k141_76_13).

Alternate Carbon, Ascorbate and Aldarate Metabolism
- 2,5-diketo-D-gluconate + H+ + NADPH → 2-Dehydro-D-gluconate + NADP+ in the cytosol. 2 5 diketo D gluconate reductase, encoded by k141_63_137.
- D-Glucuronate + H2O + NAD+ ⇌ D-Glucarate + 2 H+ + NADH in the cytosol. Glucoronate dehydrogenase, no gene assigned.

Alternate Carbon and Nitrogen source, D Amino acids Metabolism
- L-Methionine ⇌ D-Methionine in the cytosol. Methionine racemase, no gene assigned.

NAD Metabolism
- Deamino-NAD+ + H2O → AMP + 2 H+ + Nicotinate D-ribonucleotide in the cytosol. Deamino-NAD+ nucleotidohydrolase (EC 3.6.1.22, 3.6.1.9), encoded by k141_67_84.
- ATP + Deamino-NAD+ + L-Glutamine + H2O → AMP + L-Glutamate + H+ + NAD+ + Diphosphate in the cytosol. Nicotinate-mononucleotide adenylyltransferase (EC 6.3.5.1), encoded by k141_37_146.

Methionine Salvage
- 2,3-diketo-5-methylthio-1-phosphopentane + H2O → 1,2-Dihydroxy-5-(methylthio)pent-1-en-3-one + Phosphate in the cytosol. Enolase-phosphatase E1 (EC 3.1.3.77), no gene assigned.

Cholesterol metabolism
- Farnesyl diphosphate + Isopentenyl diphosphate → Geranylgeranyl diphosphate + Diphosphate in the cytosol. Farnesyltranstransferase (EC 2.5.1.29), encoded by k141_68_26 or k141_72_15.
- Acetoacetyl-CoA + Acetyl-CoA + H2O → CoA + H+ + Hydroxymethylglutaryl CoA in the cytosol. Hydroxymethylglutaryl CoA synthase (EC 2.3.3.10), no gene assigned.

Energy Production and Conversion
- Glyceraldehyde 3-phosphate + NAD+ + Phosphate → 3-Phospho-D-glyceroyl phosphate + NADH + H+ in the cytosol. Glyceraldehyde-3-phosphate dehydrogenase, encoded by k141_72_79.
- ATP + D-Ribulose → ADP + D-Ribulose 5-phosphate + H+ in the cytosol. D-ribulokinase (reversible), no gene assigned.

Glucan Metabolism
- Beta-1,3/1,4-glucan (Barley, n=4, Glc beta1->3,4 Glc) + 3 H2O → 4 D-Glucose in the cytosol. Glucan hydrolysis by beta-1,4- and beta-1,3 glucosidase, encoded by k141_5_5 or k141_79_62.
- Beta-1,3/1,4-glucan (Barley, n=6, Glc beta1->3,4 Glc) + 5 H2O → 6 D-Glucose in the cytosol. Glucan hydrolysis by beta-1,4- and beta-1,3 glucosidase, encoded by k141_5_5 or k141_79_62.

Glutathione metabolism
- 2 Reduced glutathione + Hydrogen peroxide → Oxidized glutathione + 2 H2O in the cytosol. Glutathione peridoxase (EC 1.11.1.9), encoded by k141_61_4.

Lipids
- 3-Hydroxy-2-methylpropanoate + NAD+ → H+ + S Methylmalonate semialdehyde + NADH in the cytosol. 3 hydroxyacyl CoA dehydrogenase, no gene assigned.
- Acetyl-CoA + 17 H+ + 6 Malonyl CoA + 12 NADPH → 6 CO2 + 7 CoA + 5 H2O + 12 NADP+ + Tetradecanoate (n-C14:0) in the cytosol. B-ketoacyl synthetase (n-C14:0) (EC 2.3.1.41), encoded by k141_54_55.

Phenylacetyl-CoA pathway
- (3S)-3-Hydroxyadipyl-CoA → Hydrogen + 3-Oxoadipyl-CoA in the cytosol. 3-hydroxyadipyl-CoA dehydrogenase, encoded by k141_24_26.

Sulfite metabolism
- Mercaptopyruvate + Sulfite → Pyruvate + Thiosulfate in the cytosol. 3-Mercaptopyruvate:Cyanide Sulfurtransferase, no gene assigned.

Citrate cycle (TCA cycle)
- Isocitrate + NAD+ ⇌ 2-Oxoglutarate + CO2 + NADH in the cytosol. Isocitrate dehydrogenase (NAD) (EC 1.1.1.286, 1.1.1.41), encoded by k141_67_88.

Fatty acid elongation
- Acetyl-CoA + 20 H+ + 7 Malonyl CoA + 14 NADPH → 7 CO2 + 8 CoA + 6 H2O + Hexadecanoate (n-C16:0) + 14 NADP+ in the cytosol. B-ketoacyl synthetase (palmitate, n-C16:0) (EC 2.3.1.41, 2.3.1.85), encoded by k141_54_55.

L-alpha-aminoadipic acid (L-AAA) biosynthesis
- 2-Oxoglutarate + L-Lysine ⇌ L 2 Aminoadipate 6 semialdehyde + L-Glutamate in the cytosol. R00457, no gene assigned.

Laminarine Metabolism
- H2O + Laminaribiose → 2 D-Glucose in the cytosol. Laminaribiase, encoded by k141_5_5 or k141_79_62.

Mannan Metabolism
- H2O + Mannotriose (beta-1,4) → D-Mannose + Mannobiose (beta-1,4) in the cytosol. Mannase, no gene assigned.
- H2O + Mannobiose (beta-1,4) → 2 D-Mannose in the cytosol. Mannase, no gene assigned.

Alternate Carbon
- D-Mannose ⇌ D-Glucose in the cytosol. Manose epimerase, encoded by k141_33_15.

Terpenoid backbone biosynthesis
- 2-C-methyl-D-erythritol 2,4-cyclodiphosphate + Reduced ferredoxin + H+ ⇌ Oxidized ferredoxin + 1-hydroxy-2-methyl-2-(E)-butenyl 4-diphosphate + H2O in the cytosol. MECDPDH4E, encoded by k141_68_29.
- 2-C-methyl-D-erythritol 2,4-cyclodiphosphate + NADPH → 1-hydroxy-2-methyl-2-(E)-butenyl 4-diphosphate + H2O + NADP+ in the cytosol. 2C-methyl-D-erythritol 2,4 cyclodiphosphate dehydratase, encoded by k141_68_29.

Inositol phosphate metabolism
- D-Glucose 6-phosphate ⇌ 1D-myo-Inositol 3-phosphate in the cytosol. 1D-myo-inositol-3-phosphate lyase (isomerizing) (EC 5.5.1.4), no gene assigned.
- H2O + 1D-myo-Inositol 3-phosphate → Myo-Inositol + Phosphate in the cytosol. 1D-myo-Inositol 3-phosphate phosphohydrolase (EC 3.1.3.25), encoded by k141_58_14.

Propanoate metabolism
- CoA + (S)-Methylmalonate semialdehyde + NAD+ → CO2 + NADH + Propanoyl-CoA in the cytosol. (S)-Methylmalonate semialdehyde:NAD+ oxidoreductase (CoA-propanoylating) (EC 1.2.1.27), no gene assigned.
- ATP + Bicarbonate + Propanoyl-CoA → ADP + H+ + (S)-Methylmalonyl-CoA + Phosphate in the cytosol. Propionyl-CoA carboxylase (EC 6.4.1.3), encoded by k141_3_8 or (k141_3_7 and k141_3_8).

Mannitol Metabolism
- D-Mannitol + NAD+ → D-Fructose + H+ + NADH in the cytosol. Mannitol dehydrogenase (fructose) (EC 1.1.1.11, 1.1.1.67), encoded by k141_63_9.
- D-Mannitol + NAD+ ⇌ H+ + D-Mannose + NADH in the cytosol. Mannitol dehydrogenase (EC 1.1.1.255), encoded by k141_63_9.

Sulfur metabolism
- Methanethiol + 3 H2O + 3 NADP+ ⇌ 4 H+ + Methanesulfonate + 3 NADPH in the cytosol. Metanesulfonate reductase  NADPH2 (EC 1.8.2.2), no gene assigned.
- 2 H+ + Adenosine 3',5'-bisphosphate + Sulfate ⇌ H2O + 3'-Phosphoadenylyl sulfate in the cytosol. PAPSSH (EC 3.6.2.2), no gene assigned.

Channel-type facilitator
- Nitrite [cytosol] ⇌ Nitrite [extracellular space]. Nitrite transport, extracellular, no gene assigned.
- Zinc [extracellular space] → Zinc [cytosol]. Cation Diffusion Facilitator (Cdf) Tcdb:2.A.4.2.3, encoded by k141_77_8.

Other
- H+ + Ammonia ⇌ Ammonium in the cytosol. Ammomnium proton dissociation, spontaneous (no gene).

NO3 transport
- Nitrate [extracellular space] ⇌ Nitrate [cytosol]. Nitrate transport, extracellular, no gene assigned.

Biomass and maintenance functions
- ATP + H2O → ADP + H+ + Phosphate in the cytosol. Nucleoside-triphosphatase (ATP) (EC 3.6.1.15, 3.6.1.3, 3.6.1.5, 3.6.1.8, 3.6.3.1, 3.6.3.10, 3.6.3.11, 3.6.3.12, 3.6.3.14, 3.6.3.15, 3.6.3.16, 3.6.3.17, 3.6.3.18, 3.6.3.19, 3.6.3.2, 3.6.3.20, 3.6.3.21, 3.6.3.22, 3.6.3.23, 3.6.3.24, 3.6.3.25, 3.6.3.26, 3.6.3.27, 3.6.3.28, 3.6.3.29, 3.6.3.3, 3.6.3.30, 3.6.3.31, 3.6.3.32, 3.6.3.33, 3.6.3.34, 3.6.3.35, 3.6.3.36, 3.6.3.37, 3.6.3.38, 3.6.3.39, 3.6.3.4, 3.6.3.40, 3.6.3.41, 3.6.3.42, 3.6.3.43, 3.6.3.44, 3.6.3.46, 3.6.3.47, 3.6.3.48, 3.6.3.49, 3.6.3.5, 3.6.3.50, 3.6.3.51, 3.6.3.52, 3.6.3.53, 3.6.3.54, 3.6.3.6, 3.6.3.7, 3.6.3.8, 3.6.3.9, 3.6.4.1, 3.6.4.10, 3.6.4.11, 3.6.4.12, 3.6.4.13, 3.6.4.2, 3.6.4.3, 3.6.4.4, 3.6.4.5, 3.6.4.6, 3.6.4.7, 3.6.4.8, 3.6.4.9), encoded by k141_54_62.
- ATP + H2O → ADP + H+ + Phosphate in the cytosol. ATP maintenance requirement (EC 3.6.1.15, 3.6.1.3, 3.6.1.5), no gene assigned.

Nitrite metabolism
- Nitrate + Reduced thioredoxin → H2O + Nitrite + Oxidized thioredoxin in the cytosol. NTRARz, encoded by k141_61_4.

ORN transport
- ATP [cytosol] + H2O [cytosol] + Ornithine [extracellular space] → ADP [cytosol] + H+ [cytosol] + Ornithine [cytosol] + Phosphate [cytosol]. Ornithine transport via ABC system (EC 3.6.3.21), encoded by k141_24_6.

Vitamin B6 metabolism
- 2-Oxoglutarate + Pyridoxamine 5'-phosphate → D-Glutamate + Pyridoxal 5'-phosphate in the cytosol. P52O, no gene assigned.
- H+ + NADPH + Pyridoxal → NADP+ + Pyridoxine in the cytosol. Pyridoxine:NADP+ 4-oxidoreductase (EC 1.1.1.65), encoded by k141_67_20.

TCA cycle
- ATP + Bicarbonate + Pyruvate → ADP + H+ + Oxaloacetate + Phosphate in the cytosol. Pyruvate carboxylase (EC 6.4.1.1), encoded by k141_3_7.
- Dihydrolipoamide + NAD+ → H+ + Lipoamide + NADH in the cytosol. Pyruvate dehydrogenase (dihydrolipoamide dehydrogenase) reversible (EC 1.8.1.4), encoded by k141_14_27 or k141_63_65.

Gluconeogenesis
- H+ + Lipoamide + Pyruvate → S-Acetyldihydrolipoamide + CO2 in the cytosol. Pyruvate dehydrogenase (lipoamide) (EC 1.2.4.1), encoded by k141_63_65.
- S-Acetyldihydrolipoamide + CoA ⇌ Acetyl-CoA + Dihydrolipoamide in the cytosol. Pyruvate dehydrogenase (dihydrolipoamide) reversible (EC 2.3.1.12, 2.3.1.168), no gene assigned.

Phenylalanine metabolism
- H2O + O2 + Phenethylamine → Hydrogen peroxide + Ammonium + Phenylacetaldehyde in the cytosol. Phenethylamine oxidase (EC 1.4.3.21, 1.4.3.22, 1.4.3.4, 1.4.3.6), no gene assigned.

Aromatic Compounds Degradation, Phenylacetyl CoA Catabolom
- Phenylethyl alcohol + Pyrroloquinoline-quinone + H+ → Phenylacetaldehyde + Reduced pyrroloquinoline-quinone in the periplasm. PhenylethylalcoholPQQ oxidoreductase, no gene assigned.

Pyruvate metabolism/TCA Reactions
- Bicarbonate + Phosphoenolpyruvate → Oxaloacetate + Phosphate in the cytosol. Phosphoenolpyruvate carboxylase, encoded by k141_65_1.

Phosphonate and phosphate metabolism
- Phosphonoacetaldehyde + H2O + H+ + NAD+ → NADH + Phosphonoacetate in the cytosol. PHHL2, encoded by k141_67_186.
- H2O + Phosphonoacetate ⇌ Acetate + 3 H+ + Phosphate in the cytosol. PHHL, no gene assigned.

Calvin cycle/Pentose phosphate pathway
- D-Fructose 6-phosphate + Phosphate → Acetyl phosphate + D-Erythrose 4-phosphate + H2O in the cytosol. Phosphoketolase (fructose-6-phosphate utilizing), encoded by k141_37_153.

Inorganic polyphosphates metabolism
- 47 GDP + Polyphosphate 50 → 47 GTP + Inorganic triphosphate in the cytosol. Polyphosphate utilization  GDP dependent, encoded by k141_23_33.
- 47 ATP + Inorganic triphosphate ⇌ 47 ADP + Polyphosphate 50 in the cytosol. Polyphosphate kinase  PolyP synthesis, encoded by k141_23_33.

Translation
- Alpha-D-Ribose 5-phosphate + Uracil → H2O + Pseudouridine 5 phosphate in the cytosol. Pseudouridylate synthase, encoded by k141_67_136 or k141_68_3.

Raffinose Metabolism
- H2O + Raffinose → D-Fructose + Melibiose in the cytosol. Raffinose hydrolyzing enzyme (EC 3.2.1.26), encoded by k141_68_22.

Alternate Carbon source
- H2O + Raffinose → D-Fructose + Melibiose in the periplasm. Raffinose hydrolase (EC 3.2.1.26), encoded by k141_68_22.

Oxidoreduction of electron transfer metabolites
- H+ + NADPH + Succinyl-CoA ⇌ CoA + NADP+ + Succinic semialdehyde in the cytosol. Succinyl-coA reductase (NADPH) (EC 1.2.1.76), encoded by k141_63_17.

Thiamin Biosynthesis
- L-Cysteine + 1-deoxy-D-xylulose + L-Tyrosine → 4-Hydroxy-benzyl alcohol + 4-Methyl-5-(2-hydroxyethyl)-thiazole + CO2 + H2O + 2 H+ + Ammonium + Pyruvate in the cytosol. THZSN, encoded by k141_14_47.

Aminosugar metabolism
- H2O + UDP-N-acetyl-D-glucosamine ⇌ N-Acetyl-D-mannosamine + H+ + UDP in the cytosol. UDP-N-acetyl-D-glucosamine 2-epimerase (Hydrolysis) (EC 3.2.1.183, 5.1.3.14, 5.1.3.7), encoded by k141_79_13.
- UDP-N-acetyl-D-glucosamine ⇌ UDP-N-acetyl-D-galactosamine in the cytosol. UDP-N-acetylglucosamine 4-epimerase (EC 5.1.3.2, 5.1.3.7), encoded by k141_63_81.

Peptidoglycan Metabolism
- Undecaprenyl-diphospho-N-acetylmuramoyl-L-alanyl-gamma-D-glutamyl-L-lysyl-D-alanyl-D-alanine + UDP-N-acetyl-D-glucosamine → H+ + Undecaprenyl-diphospho-N-acetylmuramoyl-(N-acetylglucosamine)-L-alanyl-gamma-D-glutamyl-L-lysyl-D-alanyl-D-alanine + UDP in the cytosol. UDP-N-acetylglucosamine-N-acetylmuramyl-(pentapeptide)pyrophosphoryl-undecaprenol N-acetylglucosamine transferase (EC 2.4.1.227), encoded by k141_33_28.